NAD metabolism in Bacillus cereus AH1272
Subsystem of AGORA2 Bacillus cereus AH1272, a genome-scale metabolic model of Bacillus cereus AH1272, version 2.01. It holds 18 reactions and 28 genes.

- L-aspartate + H2O + O2 -> Hydrogen peroxide + Ammonium + Oxaloacetate in the cytosol. L-aspartate oxidase (EC 1.4.3.16), encoded by WP_001138558.1 or BCERE0029_RS20890. MetaNetX MNXR81763.
- L-aspartate + Fumarate -> H+ + Iminoaspartate + Succinate in the cytosol. L-aspartate oxidase (EC 1.4.3.16), no gene assigned.
- Dihydroxyacetone phosphate + Iminoaspartate -> 2 H2O + phosphate + quinolinate(2-) in the cytosol. quinolinate synthase (EC 4.1.99.-), encoded by 526993.3.2299.peg. MetaNetX MNXR84092.
- 2 H+ + 5-Phospho-alpha-D-ribose 1-diphosphate + quinolinate(2-) -> CO2 + Nicotinate D-ribonucleotide + Diphosphate in the cytosol. Nicotinate-Nucleotide Diphosphorylase (Carboxylating) (EC 2.4.2.19), encoded by 526993.3.2298.peg. Rhea 12736; KEGG R03348; MetaNetX MNXR101980.
- ATP + H+ + Nicotinate D-ribonucleotide -> Deamino-NAD+ + Diphosphate in the cytosol. Nicotinate-Nucleotide Adenylyltransferase (EC 2.7.7.1, 2.7.7.18), encoded by 526993.3.2190.peg. Rhea 22863; KEGG R03005; MetaNetX MNXR101978.
- ATP + Deamino-NAD+ + Ammonium -> AMP + H+ + NAD+ + Diphosphate in the cytosol. NAD synthase (nh3) (EC 6.3.1.5, 6.3.5.1), encoded by 526993.3.5821.peg. Rhea 21191; KEGG R00189; MetaNetX MNXR101897.
- 5,6-Dimethylbenzimidazole + Nicotinate D-ribonucleotide -> N1-(5-Phospho-alpha-D-ribosyl)-5,6-dimethylbenzimidazole + H+ + Nicotinate in the cytosol. Nicotinate-nucleotide dimethylbenzimidazole phosphoribosyltransferase (EC 2.4.2.21), no gene assigned. MetaNetX MNXR3837.
- H+ + Nicotinate + 5-Phospho-alpha-D-ribose 1-diphosphate -> Nicotinate D-ribonucleotide + Diphosphate in the cytosol. NAPRTase (EC 2.4.2.11), encoded by BCERE0029_RS02775 or WP_001017141.1. MetaNetX MNXR101910.
- H2O + Nicotinate D-ribonucleotide -> Nicotinate D-ribonucleoside + phosphate in the cytosol. Nicotinate D-Ribonucleotide Phosphohydrolase (EC 3.1.3.-, 3.1.3.5), encoded by BCERE0029_RS19195. Rhea 30938; KEGG R03346; MetaNetX MNXR102027.
- H+ + Nicotinate + alpha-D-Ribose 1-phosphate <-> Nicotinate D-ribonucleoside + phosphate in the cytosol. nucleotide phosphatase (EC 2.4.2.1), encoded by (BCERE0029_RS23260 or BCERE0029_RS07055 or BCERE0029_RS18790) or (WP_000110707.1 or WP_000374564.1). MetaNetX MNXR3856.
- H2O + NMN <-> Ammonium + Nicotinate D-ribonucleotide in the cytosol. Nicotinamide-D-Ribonucleotide Amidohydrolase (EC 3.5.1.42), encoded by WP_001192446.1 or WP_001008614.1 or BCERE0029_RS15340 or BCERE0029_RS14710 or BCERE0029_RS12875 or WP_001101272.1. MetaNetX MNXR83456.
- L-aspartate + O2 -> Hydrogen peroxide + H+ + Iminoaspartate in the cytosol. L-aspartate oxidase (EC 1.4.3.16), encoded by 526993.3.2297.peg. MetaNetX MNXR81767.
- ATP + NAD+ -> ADP + H+ + NADP+ in the cytosol. NAD Kinase (EC 2.7.1.23), encoded by BCERE0029_RS05570 or WP_000673196.1. Rhea 18632; KEGG R00104; MetaNetX MNXR101882.
- dTTP + NAD+ -> dTDP + H+ + NADP+ in the cytosol. NAD kinase (dTTP) (EC 2.7.1.23), encoded by BCERE0029_RS05570 or WP_000673196.1. MetaNetX MNXR94325.
- ATP + H+ + NMN -> NAD+ + Diphosphate in the cytosol. nicotinamide-nucleotide adenylyltransferase (EC 2.7.7.1, 2.7.7.18), encoded by BCERE0029_RS19860 or BCERE0029_RS20335. Rhea 21363; KEGG R00137; MetaNetX MNXR95841.
- ADP + H+ + NMN -> ATP + N-Ribosylnicotinamide in the cytosol. NMN phosphatase (EC 3.1.3.2), encoded by BCERE0029_RS17540 or BCERE0029_RS09730. MetaNetX MNXR4644.
- phosphate + N-Ribosylnicotinamide <-> H+ + Nicotinamide + alpha-D-Ribose 1-phosphate in the cytosol. Purine-Nucleoside Phosphorylase (EC 2.4.2.-, 2.4.2.1), encoded by (BCERE0029_RS18790 or BCERE0029_RS07055 or BCERE0029_RS23260) or BCERE0029_RS18790 or (WP_000374564.1 or WP_000110707.1). KEGG R02294; MetaNetX MNXR103048.
- H2O + Nicotinamide -> Nicotinate + Ammonium in the cytosol. nicotinamidase (EC 3.5.1.19), encoded by BCERE0029_RS10740. MetaNetX MNXR83458.

Genes: WP_001138558.1, BCERE0029_RS20890, 526993.3.2297.peg, BCERE0029_RS05570, WP_000673196.1, 526993.3.5821.peg, BCERE0029_RS02775, WP_001017141.1, BCERE0029_RS19860, BCERE0029_RS20335, BCERE0029_RS17540, BCERE0029_RS09730, BCERE0029_RS10740, 526993.3.2190.peg, 526993.3.2298.peg, BCERE0029_RS23260, BCERE0029_RS07055, BCERE0029_RS18790, WP_000110707.1, WP_000374564.1, BCERE0029_RS19195, 526993.3.2299.peg, WP_001192446.1, WP_001008614.1, BCERE0029_RS15340, BCERE0029_RS14710, BCERE0029_RS12875, WP_001101272.1